RNA polymerase - Francisella tularensis subsp. holarctica LVS
KEGG pathway ftl03020
Organism: Francisella tularensis subsp. holarctica LVS (Prokaryotes > Bacteria > other Gammaproteobacteria > Francisella)
The steps and any description are KEGG's general ones. This genome's genes are matched to them by orthology.
Class: Genetic Information Processing > Transcription

[Genes]
FTL_1744: DNA-directed RNA polymerase beta chain [K03043; EC 2.7.7.6]
FTL_1743: DNA-directed RNA polymerase, beta subunit [K03046; EC 2.7.7.6]
FTL_0616: DNA-directed RNA polymerase, alpha subunit [K03040; EC 2.7.7.6]
FTL_0261: DNA-directed RNA polymerase, alpha subunit [K03040; EC 2.7.7.6]
FTL_1533: DNA-directed RNA polymerase omega subunit [K03060; EC 2.7.7.6]
